Reactions with no subsystem in Brachypodium distachyon
Subsystem of Brachypodium_distachyon_SEED_model (dengxiao01/model_contorl), a genome-scale metabolic model of Brachypodium distachyon. It holds 59 reactions and 51 genes.

1. EX_cpd02701_b
   S-Adenosyl-4-methylthio-2-oxobutanoate <=>  (mitochondria_0)

2. EX_cpd11416_b
   Biomass <=>  (cytosol_0)

3. EX_cpd00205_b
   K+ <=>  (extracellular_0)

4. EX_cpd00048_b
   Sulfate <=>  (extracellular_0)

5. EX_cpd00001_b
   H2O <=>  (extracellular_0)

6. EX_cpd00011_b
   CO2 <=>  (extracellular_0)

7. EX_cpd00007_b
   O2 <=>  (extracellular_0)

8. EX_cpd00073_b
   Urea <=>  (extracellular_0)

9. EX_cpd00067_b
   H+ <=>  (extracellular_0)

10. EX_cpd00099_b
   Cl- <=>  (extracellular_0)

11. EX_cpd00075_b
   Nitrite <=>  (extracellular_0)

12. EX_cpd00209_b
   Nitrate <=>  (extracellular_0)

13. EX_cpd00009_b
   Phosphate <=>  (extracellular_0)

14. EX_cpd00076_b
   Sucrose <=>  (extracellular_0)

15. EX_cpd00013_b
   NH3 <=>  (extracellular_0)

16. EX_cpd00204_b
   CO <=>  (extracellular_0)

17. EX_cpd11632_b
   hn <=>  (extracellular_0)

18. L-Methionine:glyoxylate aminotransferase, EC 2.6.1.73
   Glyoxalate + L-Methionine <=> Glycine + 4-methylthio 2-oxobutyrate  (cytosol_0)
   Genes: unknown gene

19. Plant Leaf Core auto biomass
   30 H2O [cytosol_0] + 30.027 ATP [cytosol_0] + 0.0003 NAD [cytosol_0] + 0.00015 NADH [cytosol_0] + 0.0001 NADPH [cytosol_0] + 0.00013 NADP [cytosol_0] + 0.000136 CoA [cytosol_0] + 0.0001 FAD [cytosol_0] + 0.0001 Pyridoxal phosphate [cytosol_0] + 0.000543 S-Adenosyl-L-methionine [cytosol_0] + 0.13 L-Glutamate [cytosol_0] + 0.0757 Oxaloacetate [cytosol_0] + 0.15 Glycine [cytosol_0] + 0.161 L-Alanine [cytosol_0] + 0.026 GTP [cytosol_0] + 0.096 L-Lysine [cytosol_0] + 0.098 L-Aspartate [cytosol_0] + 0.0001 FMN [cytosol_0] + 0.11 L-Arginine [cytosol_0] + 0.026 CTP [cytosol_0] + 0.071 L-Glutamine [cytosol_0] + 0.1 L-Serine [cytosol_0] + 0.0001 TPP [cytosol_0] + 0.049 L-Methionine [cytosol_0] + 0.027 UTP [cytosol_0] + 0.024 L-Tryptophan [cytosol_0] + 0.074 L-Phenylalanine [cytosol_0] + 0.049 L-Tyrosine [cytosol_0] + 0.13 Glycerol-3-phosphate [cytosol_0] + 0.029 L-Cysteine [cytosol_0] + 0.0001 Tetrahydrofolate [cytosol_0] + 0.21 Cl- [cytosol_0] + 0.0001 BIOT [cytosol_0] + 0.172 L-Leucine [cytosol_0] + 0.03 dATP [cytosol_0] + 0.038 L-Histidine [cytosol_0] + 0.0001 5-10-Methylenetetrahydrofolate [cytosol_0] + 0.096 L-Proline [cytosol_0] + 0.037 L-Malate [cytosol_0] + 0.056 L-Asparagine [cytosol_0] + 0.013 Citrate [cytosol_0] + 0.127 L-Valine [cytosol_0] + 0.039 L-Lactate [cytosol_0] + 0.096 L-Threonine [cytosol_0] + 0.766 UDP-xylose [cytosol_0] + 0.0001 10-Formyltetrahydrofolate [cytosol_0] + 0.307 K+ [cytosol_0] + 0.329 Palmitate [cytosol_0] + 0.026 dGTP [cytosol_0] + 0.083 L-Isoleucine [cytosol_0] + 0.086 cis-Aconitate [cytosol_0] + 0.0001 5-Methyltetrahydrofolate [cytosol_0] + 0.0001 5-10-Methenyltetrahydrofolate [cytosol_0] + 0.026 dCTP [cytosol_0] + 0.03 TTP [cytosol_0] + 0.015 Oleate [cytosol_0] + 0.55 4-Coumarate [cytosol_0] + 0.001 Phosphopantetheine [cytosol_0] + 0.076 Ferulate [cytosol_0] + 0.011 ocdca [cytosol_0] + 0.0001 5-Formyltetrahydrofolate [cytosol_0] + 0.000975 Phytonadiol [stroma_0] + 0.0377 beta-D-Ribofuranose [cytosol_0] + 0.000155 Plastoquinol-9 [cytosol_0] + 1.59 ALPHA-D-GLUCOSE [cytosol_0] + 0.0001 2,3-dimethoxy-5-methyl-6-[(2E,6E,10E,14E,18E,22E,26E,30E)-3,7,11,15,19,23,27,31,35-nonamethylhexatriaconta-2,6,10,14,18,22,26,30,34-nonaen-1-yl]benzene-1,4-diol [cytosol_0] + 0.2271 FRUCTOSE [cytosol_0] => 30 ADP [cytosol_0] + 30 Phosphate [cytosol_0] + 0.218 PPi [cytosol_0] + 0.766 UDP [cytosol_0] + 30 H+ [cytosol_0] + Biomass [cytosol_0]

20. Plant Leaf auto biomass
   30 H2O [cytosol_0] + 30.027 ATP [cytosol_0] + 0.0003 NAD [cytosol_0] + 0.00015 NADH [cytosol_0] + 0.0001 NADPH [cytosol_0] + 0.00013 NADP [cytosol_0] + 0.000136 CoA [cytosol_0] + 0.0001 FAD [cytosol_0] + 0.0001 Pyridoxal phosphate [cytosol_0] + 0.000543 S-Adenosyl-L-methionine [cytosol_0] + 0.13 L-Glutamate [cytosol_0] + 0.0757 Oxaloacetate [cytosol_0] + 0.15 Glycine [cytosol_0] + 0.161 L-Alanine [cytosol_0] + 0.026 GTP [cytosol_0] + 0.096 L-Lysine [cytosol_0] + 0.098 L-Aspartate [cytosol_0] + 0.0001 FMN [cytosol_0] + 0.11 L-Arginine [cytosol_0] + 0.026 CTP [cytosol_0] + 0.071 L-Glutamine [cytosol_0] + 0.1 L-Serine [cytosol_0] + 0.0001 TPP [cytosol_0] + 0.0066 L-Ascorbate [cytosol_0] + 0.049 L-Methionine [cytosol_0] + 0.027 UTP [cytosol_0] + 0.024 L-Tryptophan [cytosol_0] + 0.074 L-Phenylalanine [cytosol_0] + 0.049 L-Tyrosine [cytosol_0] + 0.13 Glycerol-3-phosphate [cytosol_0] + 0.029 L-Cysteine [cytosol_0] + 0.0001 Tetrahydrofolate [cytosol_0] + 0.21 Cl- [cytosol_0] + 0.0001 BIOT [cytosol_0] + 0.172 L-Leucine [cytosol_0] + 0.03 dATP [cytosol_0] + 0.038 L-Histidine [cytosol_0] + 0.0001 5-10-Methylenetetrahydrofolate [cytosol_0] + 0.096 L-Proline [cytosol_0] + 0.037 L-Malate [cytosol_0] + 0.056 L-Asparagine [cytosol_0] + 0.013 Citrate [cytosol_0] + 0.127 L-Valine [cytosol_0] + 0.039 L-Lactate [cytosol_0] + 0.096 L-Threonine [cytosol_0] + 0.766 UDP-xylose [cytosol_0] + 0.0001 10-Formyltetrahydrofolate [cytosol_0] + 0.307 K+ [cytosol_0] + 0.329 Palmitate [cytosol_0] + 0.026 dGTP [cytosol_0] + 0.083 L-Isoleucine [cytosol_0] + 0.086 cis-Aconitate [cytosol_0] + 0.0001 5-Methyltetrahydrofolate [cytosol_0] + 0.0001 5-10-Methenyltetrahydrofolate [cytosol_0] + 0.026 dCTP [cytosol_0] + 0.03 TTP [cytosol_0] + 0.015 Oleate [cytosol_0] + 0.55 4-Coumarate [cytosol_0] + 0.001 Phosphopantetheine [cytosol_0] + 0.076 Ferulate [cytosol_0] + 0.011 ocdca [cytosol_0] + 0.0026 beta-Carotene [cytosol_0] + 0.00033 Vitamin E [cytosol_0] + 0.0001 5-Formyltetrahydrofolate [cytosol_0] + 0.000975 Phytonadiol [stroma_0] + 0.0377 beta-D-Ribofuranose [cytosol_0] + 0.000155 Plastoquinol-9 [cytosol_0] + 1.59 ALPHA-D-GLUCOSE [cytosol_0] + 0.0001 2,3-dimethoxy-5-methyl-6-[(2E,6E,10E,14E,18E,22E,26E,30E)-3,7,11,15,19,23,27,31,35-nonamethylhexatriaconta-2,6,10,14,18,22,26,30,34-nonaen-1-yl]benzene-1,4-diol [cytosol_0] + 0.2271 FRUCTOSE [cytosol_0] => 30 ADP [cytosol_0] + 30 Phosphate [cytosol_0] + 0.218 PPi [cytosol_0] + 0.766 UDP [cytosol_0] + 30 H+ [cytosol_0] + Biomass [cytosol_0]

21. R15-RXN, EC 2.6.1.88
   Pyruvate + L-Methionine <=> L-Alanine + 4-methylthio 2-oxobutyrate  (cytosol_0)
   Genes: unknown gene

22. UDPglucose:pyridoxine 5'-O-beta-D-glucosyltransferase, EC 2.4.1.160
   UDP-glucose + Pyridoxol <=> UDP + 5'-O-beta-D-Glucosylpyridoxine  (cytosol_0)
   Genes: unknown gene

23. PPTT, EC 2.5.1.-, 2.5.1.33
   Isopentenyldiphosphate + pendp => PPi + H+ + all-trans-Hexaprenyl diphosphate  (stroma_0)
   Genes: Bradi4g39197.1 or Bradi2g15307.1 or Bradi1g32530.1 or Bradi1g05210.2

24. trans-hexaprenyltranstransferase, EC 2.5.1.-, 2.5.1.30
   Isopentenyldiphosphate + all-trans-Hexaprenyl diphosphate => PPi + H+ + all-trans-Heptaprenyl diphosphate  (stroma_0)
   Genes: Bradi4g39197.1 or Bradi2g15307.1 or Bradi1g32530.1 or Bradi1g05210.2

25. OPPSYN-RXN, EC 2.5.1.-
   Isopentenyldiphosphate + all-trans-Heptaprenyl diphosphate => PPi + H+ + (2E,6E,10E,14E,18E,22E,26E)-3,7,11,15,19,23,27,31-octamethyldotriaconta-2,6,10,14,18,22,26,30-octaen-1-yl diphosphate  (stroma_0)
   Genes: Bradi4g39197.1 or Bradi2g15307.1 or Bradi1g32530.1 or Bradi1g05210.2

26. (E)-octaprenyl-diphosphate:isopentenyl-diphosphate, EC 2.5.1.-, 2.5.1.84, 2.5.1.85
   Isopentenyldiphosphate + (2E,6E,10E,14E,18E,22E,26E)-3,7,11,15,19,23,27,31-octamethyldotriaconta-2,6,10,14,18,22,26,30-octaen-1-yl diphosphate => PPi + H+ + Solanesyl diphosphate  (stroma_0)
   Genes: Bradi4g39197.1 or Bradi2g15307.1 or Bradi1g32530.1 or Bradi1g05210.2

27. (E)-nonaprenyl-diphosphate:isopentenyl-diphosphatenonaprenyltranstransferase, EC 2.5.1.-
   Isopentenyldiphosphate + Solanesyl diphosphate => PPi + H+ + all trans Decaprenyl diphosphate  (stroma_0)
   Genes: Bradi4g39197.1 or Bradi2g15307.1 or Bradi1g32530.1 or Bradi1g05210.2

28. PPTT, EC 2.5.1.-, 2.5.1.33
   Isopentenyldiphosphate + pendp => PPi + H+ + all-trans-Hexaprenyl diphosphate  (mitochondria_0)
   Genes: Bradi4g39197.1 or Bradi2g15307.1 or Bradi1g32530.1 or Bradi1g05210.2

29. trans-hexaprenyltranstransferase, EC 2.5.1.-, 2.5.1.30
   Isopentenyldiphosphate + all-trans-Hexaprenyl diphosphate => PPi + H+ + all-trans-Heptaprenyl diphosphate  (mitochondria_0)
   Genes: Bradi4g39197.1 or Bradi2g15307.1 or Bradi1g32530.1 or Bradi1g05210.2

30. OPPSYN-RXN, EC 2.5.1.-
   Isopentenyldiphosphate + all-trans-Heptaprenyl diphosphate => PPi + H+ + (2E,6E,10E,14E,18E,22E,26E)-3,7,11,15,19,23,27,31-octamethyldotriaconta-2,6,10,14,18,22,26,30-octaen-1-yl diphosphate  (mitochondria_0)
   Genes: Bradi4g39197.1 or Bradi2g15307.1 or Bradi1g32530.1 or Bradi1g05210.2

31. (E)-octaprenyl-diphosphate:isopentenyl-diphosphate, EC 2.5.1.-, 2.5.1.84, 2.5.1.85
   Isopentenyldiphosphate + (2E,6E,10E,14E,18E,22E,26E)-3,7,11,15,19,23,27,31-octamethyldotriaconta-2,6,10,14,18,22,26,30-octaen-1-yl diphosphate => PPi + H+ + Solanesyl diphosphate  (mitochondria_0)
   Genes: Bradi4g39197.1 or Bradi2g15307.1 or Bradi1g32530.1 or Bradi1g05210.2

32. (E)-nonaprenyl-diphosphate:isopentenyl-diphosphatenonaprenyltranstransferase, EC 2.5.1.-
   Isopentenyldiphosphate + Solanesyl diphosphate => PPi + H+ + all trans Decaprenyl diphosphate  (mitochondria_0)
   Genes: Bradi4g39197.1 or Bradi2g15307.1 or Bradi1g32530.1 or Bradi1g05210.2

33. PPTT, EC 2.5.1.-, 2.5.1.33
   Isopentenyldiphosphate + pendp => PPi + H+ + all-trans-Hexaprenyl diphosphate  (endoplasmic_Reticulum_0)
   Genes: Bradi4g39197.1 or Bradi2g15307.1 or Bradi1g32530.1 or Bradi1g05210.2

34. trans-hexaprenyltranstransferase, EC 2.5.1.-, 2.5.1.30
   Isopentenyldiphosphate + all-trans-Hexaprenyl diphosphate => PPi + H+ + all-trans-Heptaprenyl diphosphate  (endoplasmic_Reticulum_0)
   Genes: Bradi4g39197.1 or Bradi2g15307.1 or Bradi1g32530.1 or Bradi1g05210.2

35. OPPSYN-RXN, EC 2.5.1.-
   Isopentenyldiphosphate + all-trans-Heptaprenyl diphosphate => PPi + H+ + (2E,6E,10E,14E,18E,22E,26E)-3,7,11,15,19,23,27,31-octamethyldotriaconta-2,6,10,14,18,22,26,30-octaen-1-yl diphosphate  (endoplasmic_Reticulum_0)
   Genes: Bradi4g39197.1 or Bradi2g15307.1 or Bradi1g32530.1 or Bradi1g05210.2

36. (E)-octaprenyl-diphosphate:isopentenyl-diphosphate, EC 2.5.1.-, 2.5.1.84, 2.5.1.85
   Isopentenyldiphosphate + (2E,6E,10E,14E,18E,22E,26E)-3,7,11,15,19,23,27,31-octamethyldotriaconta-2,6,10,14,18,22,26,30-octaen-1-yl diphosphate => PPi + H+ + Solanesyl diphosphate  (endoplasmic_Reticulum_0)
   Genes: Bradi4g39197.1 or Bradi2g15307.1 or Bradi1g32530.1 or Bradi1g05210.2

37. (E)-nonaprenyl-diphosphate:isopentenyl-diphosphatenonaprenyltranstransferase, EC 2.5.1.-
   Isopentenyldiphosphate + Solanesyl diphosphate => PPi + H+ + all trans Decaprenyl diphosphate  (endoplasmic_Reticulum_0)
   Genes: Bradi4g39197.1 or Bradi2g15307.1 or Bradi1g32530.1 or Bradi1g05210.2

38. Hypothetical enzyme
   2 H2O + 2 H+ + 3 Malonyl-CoA => 2 O2 + 2 CoA + 2 CO2 + Pimeloyl-CoA  (cytosol_0)
   Genes: unknown gene

39. 15-tetracosenoate-CoA ligase, EC 6.2.1.3
   ATP + CoA + Nervonic acid => PPi + AMP + Nervonoyl-CoA  (stroma_0)
   Genes: Bradi4g41590.2 or Bradi1g48780.1 or Bradi2g45460.1 or Bradi3g03730.1 or Bradi4g26610.1 or Bradi4g16280.2 or Bradi4g44540.1 or Bradi4g42950.1 or Bradi4g08820.1

40. 15-tetracosenoate-CoA ligase, EC 6.2.1.3
   ATP + CoA + Nervonic acid => PPi + AMP + Nervonoyl-CoA  (endoplasmic_Reticulum_0)
   Genes: Bradi4g41590.2 or Bradi1g48780.1 or Bradi2g45460.1 or Bradi3g03730.1 or Bradi4g26610.1 or Bradi4g16280.2 or Bradi4g44540.1 or Bradi4g42950.1 or Bradi4g08820.1

41. 15-tetracosenoate-CoA ligase, EC 6.2.1.3
   ATP + CoA + Nervonic acid => PPi + AMP + Nervonoyl-CoA  (peroxisome_0)
   Genes: Bradi4g41590.2 or Bradi1g48780.1 or Bradi2g45460.1 or Bradi3g03730.1 or Bradi4g26610.1 or Bradi4g16280.2 or Bradi4g44540.1 or Bradi4g42950.1 or Bradi4g08820.1

42. PROLINE MULTIc
   ATP + NADPH + L-Glutamate + H+ <=> NADP + ADP + Phosphate + L-Glutamate5-semialdehyde  (cytosol_0)
   Genes: Bradi2g54920.1 or Bradi2g23507.4

43. PROLINE MULTIc d0
   ATP + NADPH + L-Glutamate + H+ <=> NADP + ADP + Phosphate + L-Glutamate5-semialdehyde  (stroma_0)
   Genes: Bradi2g54920.1 or Bradi2g23507.4

44. 2-(alpha-hydroxyethyl)-TPP:[dihydrolipoyllysine-residue acetyltransferase]-lipoyllysine acetyltransferase, EC 1.2.4.1
   2-Hydroxyethyl-ThPP + Pyruvate-dehydrogenase-lipoate => TPP + Pyruvate-dehydrogenase-acetylDHlipoyl  (stroma_0)
   Genes: (Bradi3g59750.1 or Bradi1g44480.1 or Bradi5g01420.1) or (Bradi4g01460.2 or Bradi4g34810.1 or Bradi3g41480.1 or Bradi1g13777.1)

45. 2-(alpha-hydroxyethyl)-TPP:[dihydrolipoyllysine-residue acetyltransferase]-lipoyllysine acetyltransferase, EC 1.2.4.1
   2-Hydroxyethyl-ThPP + Pyruvate-dehydrogenase-lipoate => TPP + Pyruvate-dehydrogenase-acetylDHlipoyl  (mitochondria_0)
   Genes: (Bradi3g59750.1 or Bradi1g44480.1 or Bradi5g01420.1) or (Bradi4g01460.2 or Bradi4g34810.1 or Bradi3g41480.1 or Bradi1g13777.1)

46. UDP-glucose:4-aminobenzoate acylglucosyltransferase
   UDP-glucose + H+ + ABEE <=> UDP + p-PAPA-Glc  (cytosol_0)
   Genes: unknown gene

47. RXN-7614, EC 6.2.1.26
   ATP + CoA + Succinylbenzoate <=> ADP + Phosphate + Succinylbenzoyl-CoA  (stroma_0)
   Genes: unknown gene

48. RXN-7614, EC 6.2.1.26
   ATP + CoA + Succinylbenzoate <=> ADP + Phosphate + Succinylbenzoyl-CoA  (peroxisome_0)
   Genes: unknown gene

49. plastocyanin ferredoxin oxidoreductase light dependent d0, EC 1.97.1.12
   hn + Oxidized-ferredoxins + Plastocyanin-Reduced => Oxidized-Plastocyanins + Reduced-ferredoxins  (stroma_0)
   Genes: Bradi1g39198.1 or Bradi2g13107.1 or (Bradi2g20997.2 or Bradi1g39208.1 or Bradi2g13083.1) or (Bradi2g13635.1 or Bradi1g05756.1) or Bradi1g04700.1 or Bradi1g06890.1 or (Bradi1g39216.1 or Bradi5g23867.1 or Bradi1g05771.1) or Bradi4g33323.1 or Bradi5g09530.1 or Bradi2g16810.1 or (Bradi2g20993.1 or Bradi3g27328.1 or Bradi1g39207.1 or Bradi2g13085.1) or Bradi1g58350.1 or Bradi4g08020.1

50. ATPReduct
   ATP + 2 H+ + Red-Thioredoxin => H2O + dATP + Ox-Thioredoxin  (cytosol_0)
   Genes: (Bradi1g48170.1 or Bradi3g54557.2) or (Bradi1g55420.1 or Bradi1g44090.1)

51. GTPReduct
   GTP + 2 H+ + Red-Thioredoxin => H2O + dGTP + Ox-Thioredoxin  (cytosol_0)
   Genes: (Bradi1g48170.1 or Bradi3g54557.2) or (Bradi1g55420.1 or Bradi1g44090.1)

52. CTPReduct
   CTP + 2 H+ + Red-Thioredoxin => H2O + dCTP + Ox-Thioredoxin  (cytosol_0)
   Genes: (Bradi1g48170.1 or Bradi3g54557.2) or (Bradi1g55420.1 or Bradi1g44090.1)

53. UTPReduct
   UTP + 2 H+ + Red-Thioredoxin => H2O + dUTP + Ox-Thioredoxin  (cytosol_0)
   Genes: (Bradi1g48170.1 or Bradi3g54557.2) or (Bradi1g55420.1 or Bradi1g44090.1)

54. 5 deoxyribose 1 phosphate isomerase
   H+ + 5-Deoxyribose-1-phosphate <=> 5 deoxy D ribulose 1 phosphate  (cytosol_0)
   Genes: unknown gene

55. 5 deoxyribulose 1 phosphate aldolase
   5 deoxy D ribulose 1 phosphate <=> 2 H+ + Acetaldehyde + Glycerone-phosphate  (cytosol_0)
   Genes: unknown gene

56. RXN-6884, EC 1.-.-.-
   O2 + 4 H+ + Reduced Ferroproteins => 2 H2O + Oxidized Ferroproteins  (cytosol_0)
   Genes: Bradi5g20557.1 or Bradi3g52505.2 or Bradi5g20540.1 or Bradi5g20547.1

57. RXN-6883
   Ubiquinol-8 + Oxidized Ferroproteins <=> 2 H+ + Ubiquinone-8 + Reduced Ferroproteins  (cytosol_0)
   Genes: Bradi5g20557.1 or Bradi3g52505.2 or Bradi5g20540.1 or Bradi5g20547.1

58. RXN-6884, EC 1.-.-.-
   O2 + 4 H+ + Reduced Ferroproteins m0 => 2 H2O + Oxidized Ferroproteins m0  (mitochondria_0)
   Genes: Bradi5g20557.1 or Bradi3g52505.2 or Bradi5g20540.1 or Bradi5g20547.1

59. RXN-6883
   Ubiquinol-8 + Oxidized Ferroproteins m0 <=> 2 H+ + Ubiquinone-8 + Reduced Ferroproteins m0  (mitochondria_0)
   Genes: Bradi5g20557.1 or Bradi3g52505.2 or Bradi5g20540.1 or Bradi5g20547.1

Genes: Bradi4g39197.1, Bradi2g15307.1, Bradi1g32530.1, Bradi1g05210.2, Bradi4g41590.2, Bradi1g48780.1, Bradi2g45460.1, Bradi3g03730.1, Bradi4g26610.1, Bradi4g16280.2, Bradi4g44540.1, Bradi4g42950.1, Bradi4g08820.1, Bradi2g54920.1, Bradi2g23507.4, Bradi3g59750.1, Bradi1g44480.1, Bradi5g01420.1, Bradi4g01460.2, Bradi4g34810.1, Bradi3g41480.1, Bradi1g13777.1, Bradi5g20557.1, Bradi3g52505.2, Bradi5g20540.1, Bradi5g20547.1, Bradi1g39198.1, Bradi2g13107.1, Bradi2g20997.2, Bradi1g39208.1, Bradi2g13083.1, Bradi2g13635.1, Bradi1g05756.1, Bradi1g04700.1, Bradi1g06890.1, Bradi1g39216.1, Bradi5g23867.1, Bradi1g05771.1, Bradi4g33323.1, Bradi5g09530.1, Bradi2g16810.1, Bradi2g20993.1, Bradi3g27328.1, Bradi1g39207.1, Bradi2g13085.1, Bradi1g58350.1, Bradi4g08020.1, Bradi1g48170.1, Bradi3g54557.2, Bradi1g55420.1, Bradi1g44090.1